One subsystem of GCA_900447045.1 (dienerlab/2026_strain_course), a genome-scale metabolic model of an organism or community that the file does not name: 4 reactions and 6 genes.

1. 1-Deoxy-D-xylulose-5-phosphate pyruvate-lyase (carboxylating), EC 2.2.1.7
   H+ + Pyruvate + Glyceraldehyde3-phosphate => CO2 + 1-deoxy-D-xylulose5-phosphate  (cytosol)
   Genes: UAWH01000014_1_329 or UAWH01000018_1_65

2. thiazole synthase, EC 2.8.1.10
   1-deoxy-D-xylulose5-phosphate + C-terminal Gly-NH-CH(2)-C(O)SH residue + Iminoglycine => 2 H2O + (2R,5Z)-4-methyl-5-[2-(phosphonatooxy)ethylidene]-2,5-dihydro-1,3-thiazole-2-carboxylate + C-terminal Gly-Gly residue  (cytosol)
   Genes: UAWH01000014_1_1118

3. RXN-9787, EC 2.8.1.7
   L-Cysteine + a [ThiI sulfur-carrier protein]-L-cysteine => L-Alanine + a ThiI persulfide  (cytosol)
   Genes: UAWH01000003_1_2 or UAWH01000005_1_495 or UAWH01000016_1_153

4. RXN-9788, EC 2.8.1.7
   2 Reducedferredoxin + a ThiI persulfide + Adenylated-ThiS-Proteins => AMP + 2 Oxidizedferredoxin + a [ThiI sulfur-carrier protein]-L-cysteine + C-terminal Gly-NH-CH(2)-C(O)SH residue  (cytosol)
   Genes: UAWH01000003_1_2 or UAWH01000005_1_495 or UAWH01000016_1_153

Genes: UAWH01000014_1_329, UAWH01000018_1_65, UAWH01000003_1_2, UAWH01000005_1_495, UAWH01000016_1_153, UAWH01000014_1_1118

Subsystem: thiazole component of thiamine diphosphate biosynthesis II